Pathway: Riboflavin metabolism - Haemophilus influenzae CGSHiCZ412602
KEGG pathway hia00740
Organism: Haemophilus influenzae CGSHiCZ412602 (Prokaryotes > Bacteria > other Gammaproteobacteria > Haemophilus)
Projected from a reference pathway through KEGG orthologs, so not all of it need apply to this organism.
Class: Metabolism > Metabolism of cofactors and vitamins

Riboflavin biosynthesis, plants and bacteria, GTP => riboflavin/FMN/FAD (module M00125, partly present):
1) GTP => 2,5-Diamino-6-(5-phospho-D-ribosylamino)pyrimidin-4(3H)-one. GTP + 4 H2O <=> Formate + 2,5-Diamino-6-(5-phospho-D-ribosylamino)pyrimidin-4(3H)-one + 2 Orthophosphate (R00425, EC 3.5.4.25). Catalysed by GTP cyclohydrolase II: H733_0100.
2) 2,5-Diamino-6-(5-phospho-D-ribosylamino)pyrimidin-4(3H)-one => 5-Amino-6-(5'-phosphoribosylamino)uracil. 2,5-Diamino-6-(5-phospho-D-ribosylamino)pyrimidin-4(3H)-one + H2O <=> 5-Amino-6-(5'-phosphoribosylamino)uracil + Ammonia (R03459, EC 3.5.4.26). Catalysed by diaminohydroxyphosphoribosylaminopyrimidine deaminase / 5-amino-6-(5-phosphoribosylamino)uracil reductase: H733_1492.
3) 5-Amino-6-(5'-phosphoribosylamino)uracil => 5-Amino-6-(5'-phospho-D-ribitylamino)uracil. 5-Amino-6-(5'-phospho-D-ribitylamino)uracil + NADP+ <=> 5-Amino-6-(5'-phosphoribosylamino)uracil + NADPH + H+ (R03458, EC 1.1.1.193). Catalysed by diaminohydroxyphosphoribosylaminopyrimidine deaminase / 5-amino-6-(5-phosphoribosylamino)uracil reductase: H733_1492.
4) 5-Amino-6-(5'-phospho-D-ribitylamino)uracil => 5-Amino-6-(1-D-ribitylamino)uracil. Reaction R07280. No gene is listed for this step.
5) New starting compound: D-Ribulose 5-phosphate => L-3,4-Dihydroxybutan-2-one 4-phosphate. D-Ribulose 5-phosphate <=> L-3,4-Dihydroxybutan-2-one 4-phosphate + Formate (R07281, EC 4.1.99.12). Catalysed by 3,4-dihydroxy 2-butanone 4-phosphate synthase: H733_1688.
6) 5-Amino-6-(1-D-ribitylamino)uracil + L-3,4-Dihydroxybutan-2-one 4-phosphate => 6,7-Dimethyl-8-(D-ribityl)lumazine. 5-Amino-6-(1-D-ribitylamino)uracil + L-3,4-Dihydroxybutan-2-one 4-phosphate <=> 6,7-Dimethyl-8-(D-ribityl)lumazine + 2 H2O + Orthophosphate (R04457, EC 2.5.1.78). Catalysed by 6,7-dimethyl-8-ribityllumazine synthase: H733_0930.
7) 6,7-Dimethyl-8-(D-ribityl)lumazine => Riboflavin. 2 6,7-Dimethyl-8-(D-ribityl)lumazine <=> Riboflavin + 5-Amino-6-(1-D-ribitylamino)uracil (R00066, EC 2.5.1.9). Catalysed by riboflavin synthase: H733_1201.
8) Riboflavin => FMN. ATP + Riboflavin <=> ADP + FMN (R00549, EC 2.7.1.26). Catalysed by riboflavin kinase / FMN adenylyltransferase: H733_1474.
9) FMN => FAD. ATP + FMN <=> Diphosphate + FAD (R00161, EC 2.7.7.2). Catalysed by riboflavin kinase / FMN adenylyltransferase: H733_1474.

Further reactions:
* FMN => Riboflavin. FMN + H2O <=> Riboflavin + Orthophosphate (R00548, EC 3.1.3.2). Catalysed by acid phosphatase (class B): H733_0379.
* Dimethylallyl diphosphate => Dimethylallyl phosphate. Dimethylallyl diphosphate + H2O <=> Dimethylallyl phosphate + Orthophosphate (R12896, EC 3.6.1.-). Catalysed by ADP-ribose diphosphatase: H733_0292.
* Prenol => Dimethylallyl phosphate. Prenol + ATP <=> Dimethylallyl phosphate + ADP (R12897, EC 2.7.1.-). Catalysed by hydroxyethylthiazole kinase: H733_0310.
